Metabolic pathways - Halorarum salinum (part 3 of 4)
KEGG pathway halu01100
Organism: Halorarum salinum (Prokaryotes > Archaea > Methanobacteriota > Halorarum)
Projected from a reference pathway through KEGG orthologs, so not all of it need apply to this organism.
Only part of this genome's gene assignments is listed here.

## Further reactions
trans,trans-Farnesyl diphosphate <=> Presqualene diphosphate. 2 trans,trans-Farnesyl diphosphate <=> Diphosphate + Presqualene diphosphate (R00702, EC 2.5.1.21). Catalysed by farnesyl-diphosphate farnesyltransferase: HUG12_10675.
Presqualene diphosphate <=> Squalene. Presqualene diphosphate + NADPH + H+ <=> Diphosphate + Squalene + NADP+ (R02872, EC 2.5.1.21). Catalysed by farnesyl-diphosphate farnesyltransferase: HUG12_10675.
3-Oxo-OPC8-CoA <=> OPC6-CoA. OPC6-CoA + Acetyl-CoA <=> CoA + 3-Oxo-OPC8-CoA (R07891, EC 2.3.1.16). Catalysed by acetyl-CoA acyltransferase: HUG12_05785.
3-Oxo-OPC6-CoA <=> OPC4-CoA. OPC4-CoA + Acetyl-CoA <=> CoA + 3-Oxo-OPC6-CoA (R07895, EC 2.3.1.16). Catalysed by acetyl-CoA acyltransferase: HUG12_05785.
3-Oxo-OPC4-CoA <=> (+)-7-Isojasmonic acid CoA. (+)-7-Isojasmonic acid CoA + Acetyl-CoA <=> CoA + 3-Oxo-OPC4-CoA (R07899, EC 2.3.1.16). Catalysed by acetyl-CoA acyltransferase: HUG12_05785.
(R)-3-Hydroxybutanoyl-CoA <=> Crotonoyl-CoA. (R)-3-Hydroxybutanoyl-CoA <=> Crotonoyl-CoA + H2O (R03027, EC 4.2.1.55). Catalysed by 3-hydroxybutyryl-CoA dehydratase: HUG12_21050.
(2S)-Ethylmalonyl-CoA <=> (2R)-Ethylmalonyl-CoA (R09979, EC 5.1.99.1). Catalysed by methylmalonyl-CoA/ethylmalonyl-CoA epimerase: mce.
D-Erythrose 4-phosphate + Glycerone phosphate <=> Sedoheptulose 1,7-bisphosphate. Sedoheptulose 1,7-bisphosphate <=> Glycerone phosphate + D-Erythrose 4-phosphate (R01829, EC 4.1.2.13). Catalysed by fructose-bisphosphate aldolase, class I: HUG12_08715.
D-Ribose 5-phosphate <=> D-Ribulose 5-phosphate (R01056, EC 5.3.1.6). Catalysed by ribose 5-phosphate isomerase A: rpiA (HUG12_02790).
7,8-Dihydroneopterin <=> 6-(Hydroxymethyl)-7,8-dihydropterin. 7,8-Dihydroneopterin <=> Glycolaldehyde + 6-(Hydroxymethyl)-7,8-dihydropterin (R03504, EC 4.1.2.25). Catalysed by dihydroneopterin aldolase: HUG12_18130.
6-(Hydroxymethyl)-7,8-dihydropterin <=> 6-Hydroxymethyl-7,8-dihydropterin diphosphate. ATP + 6-(Hydroxymethyl)-7,8-dihydropterin <=> AMP + 6-Hydroxymethyl-7,8-dihydropterin diphosphate (R03503, EC 2.7.6.3). Catalysed by 2-amino-4-hydroxy-6-hydroxymethyldihydropteridine diphosphokinase: HUG12_12020.
6-(Hydroxymethyl)-7,8-dihydropterin <=> Dihydropteroate. 6-(Hydroxymethyl)-7,8-dihydropterin + 4-Aminobenzoate <=> Dihydropteroate + H2O (R03066, EC 2.5.1.15). Catalysed by dihydropteroate synthase: HUG12_12015; dihydrofolate synthase / dihydropteroate synthase: folP (HUG12_14915).
6-Hydroxymethyl-7,8-dihydropterin diphosphate <=> Dihydropteroate. 6-Hydroxymethyl-7,8-dihydropterin diphosphate + 4-Aminobenzoate <=> Diphosphate + Dihydropteroate (R03067, EC 2.5.1.15). Catalysed by dihydropteroate synthase: HUG12_12015; dihydrofolate synthase / dihydropteroate synthase: folP.
Dihydropteroate <=> Dihydrofolate. ATP + Dihydropteroate + L-Glutamate <=> ADP + Orthophosphate + Dihydrofolate (R02237, EC 6.3.2.12). Catalysed by dihydrofolate synthase / dihydropteroate synthase: folP.
Dihydrofolate <=> Tetrahydrofolate. Tetrahydrofolate + NAD+ <=> Dihydrofolate + NADH + H+ (R00936, EC 1.5.1.3). Catalysed by dihydrofolate reductase: HUG12_12085.
Dihydrofolate <=> Tetrahydrofolate. Tetrahydrofolate + NADP+ <=> Dihydrofolate + NADPH + H+ (R00939, EC 1.5.1.3). Catalysed by dihydrofolate reductase: HUG12_12085.
5'-Methylthioadenosine <=> S-Methyl-5-thio-D-ribose 1-phosphate. 5'-Methylthioadenosine + Orthophosphate <=> Adenine + S-Methyl-5-thio-D-ribose 1-phosphate (R01402, EC 2.4.2.28). Catalysed by 5'-methylthioadenosine phosphorylase: mtnP (HUG12_15015).
Geranylgeranyl diphosphate <=> Prephytoene diphosphate. 2 Geranylgeranyl diphosphate <=> Diphosphate + Prephytoene diphosphate (R02065, EC 2.5.1.32). Catalysed by 15-cis-phytoene synthase: HUG12_16800.
Prephytoene diphosphate <=> 15-cis-Phytoene. Prephytoene diphosphate <=> Diphosphate + 15-cis-Phytoene (R04218, EC 2.5.1.32). Catalysed by 15-cis-phytoene synthase: HUG12_16800.
5-Oxopentanoate <=> Glutarate. 5-Oxopentanoate + NAD+ + H2O <=> Glutarate + NADH + H+ (R02401, EC 1.2.1.20). Catalysed by succinate-semialdehyde dehydrogenase / glutarate-semialdehyde dehydrogenase: HUG12_11490.
(S)-2-Hydroxyglutarate <=> 2-Oxoglutarate. (S)-2-Hydroxyglutarate + Quinone <=> 2-Oxoglutarate + Hydroquinone (R12217, EC 1.1.5.13). Catalysed by (S)-2-hydroxyglutarate dehydrogenase: lhgO (HUG12_18730).
Glutaryl-CoA <=> Crotonoyl-CoA. Glutaryl-CoA + Electron-transferring flavoprotein <=> Crotonoyl-CoA + Reduced electron-transferring flavoprotein + CO2 (R02488, EC 1.3.8.6). Catalysed by glutaryl-CoA dehydrogenase: HUG12_02260.
Isochorismate <=> 2-Succinyl-5-enolpyruvyl-6-hydroxy-3-cyclohexene-1-carboxylate. Isochorismate + 2-Oxoglutarate <=> 2-Succinyl-5-enolpyruvyl-6-hydroxy-3-cyclohexene-1-carboxylate + CO2 (R08165, EC 2.2.1.9). Catalysed by 2-succinyl-5-enolpyruvyl-6-hydroxy-3-cyclohexene-1-carboxylate synthase: menD (HUG12_10430).
alpha-D-Glucose 6-phosphate <=> beta-D-Glucose 6-phosphate (R02739, EC 5.3.1.9). Catalysed by glucose-6-phosphate isomerase: HUG12_05965.
L-Glutamate <=> L-Glutamyl-tRNA(Glu). tRNA(Glu) + L-Glutamate + ATP <=> L-Glutamyl-tRNA(Glu) + Diphosphate + AMP (R05578, EC 6.1.1.17). Catalysed by glutamyl-tRNA synthetase: HUG12_11995.
2-Phosphoglycolate <=> Glycolate. 2-Phosphoglycolate + H2O <=> Glycolate + Orthophosphate (R01334, EC 3.1.3.18). Catalysed by phosphoglycolate phosphatase: HUG12_06295, HUG12_13585; phosphoglycolate phosphatase: HUG12_08785.
Glyoxylate + L-Glutamate <=> 2-Oxoglutarate + Glycine. Glycine + 2-Oxoglutarate <=> Glyoxylate + L-Glutamate (R00372, EC 2.6.1.44). Catalysed by alanine-glyoxylate transaminase / serine-glyoxylate transaminase / serine-pyruvate transaminase: HUG12_12340.
Glyoxylate <=> Glycine. L-Alanine + Glyoxylate <=> Pyruvate + Glycine (R00369, EC 2.6.1.44). Catalysed by alanine-glyoxylate transaminase / serine-glyoxylate transaminase / serine-pyruvate transaminase: HUG12_12340.
Uridine <=> alpha-D-Ribose 1-phosphate. Uridine + Orthophosphate <=> Uracil + alpha-D-Ribose 1-phosphate (R01876, EC 2.4.2.3). Catalysed by uridine phosphorylase: HUG12_11640.
D-Ribulose 1,5-bisphosphate <=> D-Ribulose 1-phosphate. D-Ribulose 1,5-bisphosphate + H2O <=> D-Ribulose 1-phosphate + Orthophosphate (R13090, EC 3.1.3.109). Catalysed by ribulose-1,5-bisphosphate 5-phosphatase: HUG12_19110.
D-Ribulose 1-phosphate <=> Glycerone phosphate. D-Ribulose 1-phosphate <=> Glycerone phosphate + Glycolaldehyde (R12696, EC 4.1.2.-). Catalysed by ribulose 1-phosphate aldolase: HUG12_19105.
D-Ribulose 5-phosphate <=> L-3,4-Dihydroxybutan-2-one 4-phosphate. D-Ribulose 5-phosphate <=> L-3,4-Dihydroxybutan-2-one 4-phosphate + Formate (R07281, EC 4.1.99.12). Catalysed by 3,4-dihydroxy 2-butanone 4-phosphate synthase: ribB (HUG12_18000).
FMN <=> FAD. ATP + FMN <=> Diphosphate + FAD (R00161, EC 2.7.7.2). Catalysed by FAD synthetase: HUG12_13380.
UDP-glucose <=> UDP-glucuronate. UDP-glucose + H2O + 2 NAD+ <=> UDP-glucuronate + 2 NADH + 2 H+ (R00286, EC 1.1.1.22). Catalysed by UDPglucose 6-dehydrogenase: HUG12_17500.
Adenosyl cobyrinate hexaamide <=> Adenosyl cobinamide. ATP + Adenosyl cobyrinate hexaamide + (R)-1-Aminopropan-2-ol <=> ADP + Orthophosphate + Adenosyl cobinamide (R07302, EC 6.3.1.10). Catalysed by adenosylcobinamide-phosphate synthase: cobD (HUG12_19710).
Adenosyl cobyrinate hexaamide <=> Adenosyl cobinamide phosphate. Adenosyl cobyrinate hexaamide + D-1-Aminopropan-2-ol O-phosphate + ATP <=> Adenosyl cobinamide phosphate + ADP + Orthophosphate (R06529, EC 6.3.1.10). Catalysed by adenosylcobinamide-phosphate synthase: cobD.
Adenosine-GDP-cobinamide + alpha-Ribazole <=> Cobamide coenzyme. Cobamide coenzyme + GMP <=> Adenosine-GDP-cobinamide + alpha-Ribazole (R05223, EC 2.7.8.26). Catalysed by adenosylcobinamide-GDP ribazoletransferase: cobS (HUG12_19715).
4-Methylbenzyl alcohol <=> p-Tolualdehyde. 4-Methylbenzyl alcohol + NAD+ <=> p-Tolualdehyde + NADH + H+ (R05282, EC 1.1.1.90). Catalysed by aryl-alcohol dehydrogenase: HUG12_20060.
2-Methylbenzyl alcohol <=> 2-Methylbenzaldehyde. 2-Methylbenzyl alcohol + NAD+ <=> 2-Methylbenzaldehyde + NADH + H+ (R05348, EC 1.1.1.90). Catalysed by aryl-alcohol dehydrogenase: HUG12_20060.
3-Methylbenzyl alcohol <=> 3-Methylbenzaldehyde. 3-Methylbenzyl alcohol + NAD+ <=> 3-Methylbenzaldehyde + NADH + H+ (R05347, EC 1.1.1.90). Catalysed by aryl-alcohol dehydrogenase: HUG12_20060.
Phenylacetic acid <=> Phenylacetyl-CoA. ATP + Phenylacetic acid + CoA <=> AMP + Diphosphate + Phenylacetyl-CoA (R02539, EC 6.2.1.30). Catalysed by phenylacetate-CoA ligase: HUG12_20095.
(3S)-3-Hydroxyadipyl-CoA <=> 3-Oxoadipyl-CoA. (3S)-3-Hydroxyadipyl-CoA + NAD+ <=> 3-Oxoadipyl-CoA + NADH + H+ (R06941, EC 1.1.1.157). Catalysed by 3-hydroxybutyryl-CoA dehydrogenase: HUG12_08330, HUG12_08725, HUG12_20220.
3-Oxoadipyl-CoA <=> Succinyl-CoA. Succinyl-CoA + Acetyl-CoA <=> CoA + 3-Oxoadipyl-CoA (R00829, EC 2.3.1.16). Catalysed by acetyl-CoA acyltransferase: HUG12_05785.
Nicotinate D-ribonucleotide <=> Deamino-NAD+. ATP + Nicotinate D-ribonucleotide <=> Diphosphate + Deamino-NAD+ (R03005, EC 2.7.7.1). Catalysed by nicotinamide-nucleotide adenylyltransferase: HUG12_16540.
Deamino-NAD+ <=> NAD+. ATP + Deamino-NAD+ + Ammonia <=> AMP + Diphosphate + NAD+ (R00189, EC 6.3.1.5). Catalysed by NAD+ synthase: HUG12_05420, nadE (HUG12_18540).
L-Leucine <=> 4-Methyl-2-oxopentanoate. L-Leucine + 2-Oxoglutarate <=> 4-Methyl-2-oxopentanoate + L-Glutamate (R01090, EC 2.6.1.42). Catalysed by branched-chain amino acid aminotransferase: HUG12_02725, HUG12_17995.
3-Methylbutanoyl-CoA <=> 3-Methylcrotonyl-CoA. 3-Methylbutanoyl-CoA + FAD <=> 3-Methylcrotonyl-CoA + FADH2 (R04095, EC 1.3.8.7). Catalysed by acyl-CoA dehydrogenase: HUG12_10715, HUG12_17975, HUG12_20370.
Oxaloacetate <=> L-Aspartate. L-Aspartate + 2-Oxoglutarate <=> Oxaloacetate + L-Glutamate (R00355, EC 2.6.1.1). Catalysed by aspartate aminotransferase: HUG12_01285, HUG12_01940, HUG12_07675, HUG12_11810.
5-Formyl-5,6,7,8-tetrahydromethanopterin <=> 5,10-Methenyltetrahydromethanopterin. 5,10-Methenyltetrahydromethanopterin + H2O <=> 5-Formyl-5,6,7,8-tetrahydromethanopterin + H+ (R03464, EC 3.5.4.27). Catalysed by methenyltetrahydromethanopterin cyclohydrolase: HUG12_17145.
5,10-Methylenetetrahydromethanopterin <=> 5-Methyl-5,6,7,8-tetrahydromethanopterin. 5,10-Methylenetetrahydromethanopterin + Reduced coenzyme F420 <=> 5-Methyl-5,6,7,8-tetrahydromethanopterin + Coenzyme F420 (R04464, EC 1.5.98.2). Catalysed by 5,10-methylenetetrahydromethanopterin reductase: HUG12_00730, HUG12_05610.
Coenzyme M 7-mercaptoheptanoylthreonine-phosphate heterodisulfide <=> Coenzyme B + Coenzyme M. Coenzyme B + Coenzyme M + 2 Reduced ferredoxin + 2 CO2 + 2 H+ <=> Coenzyme M 7-mercaptoheptanoylthreonine-phosphate heterodisulfide + 2 Oxidized ferredoxin + 2 Formate (R11944, EC 1.8.98.6). Catalysed by formate dehydrogenase (coenzyme F420) alpha subunit: fdhF (HUG12_20610).
N-Acetyl-L-citrulline <=> L-Citrulline. N-Acetyl-L-citrulline + H2O <=> Acetate + L-Citrulline (R09107, EC 3.5.1.16). Catalysed by acetylornithine deacetylase: HUG12_17250, HUG12_17455, HUG12_19645.
Indoleglycerol phosphate <=> Indole. Indoleglycerol phosphate <=> Indole + D-Glyceraldehyde 3-phosphate (R02340, EC 4.2.1.20). Catalysed by tryptophan synthase alpha chain: HUG12_16505; tryptophan synthase beta chain: trpB.
Nitrite <=> Nitric oxide. Nitric oxide + H2O + Ferricytochrome c <=> Nitrite + Ferrocytochrome c + H+ (R00783, EC 1.7.2.1). Catalysed by nitrite reductase (NO-forming): nirK (HUG12_01510).
Nitrite <=> Nitric oxide. Nitric oxide + H2O + Oxidized azurin <=> Nitrite + Reduced azurin + H+ (R00785, EC 1.7.2.1). Catalysed by nitrite reductase (NO-forming): nirK.
7,8-Dihydroneopterin 3'-triphosphate <=> 6-Carboxy-5,6,7,8-tetrahydropterin. 7,8-Dihydroneopterin 3'-triphosphate + H2O <=> 6-Carboxy-5,6,7,8-tetrahydropterin + Acetaldehyde + Triphosphate (R09959, EC 4.1.2.50). Catalysed by 6-pyruvoyltetrahydropterin/6-carboxytetrahydropterin synthase: HUG12_05240.
6-Carboxy-5,6,7,8-tetrahydropterin <=> 7-Carboxy-7-carbaguanine. 6-Carboxy-5,6,7,8-tetrahydropterin <=> 7-Carboxy-7-carbaguanine + Ammonia (R10002, EC 4.3.99.3). Catalysed by 7-carboxy-7-deazaguanine synthase: HUG12_05235.
7-Carboxy-7-carbaguanine <=> 7-Cyano-7-carbaguanine. 2 ATP + Ammonia + 7-Carboxy-7-carbaguanine <=> 2 AMP + 2 Diphosphate + 7-Cyano-7-carbaguanine (R09978, EC 6.3.4.20). Catalysed by 7-cyano-7-deazaguanine synthase: queC (HUG12_05230).
Shikimate 3-phosphate <=> 5-O-(1-Carboxyvinyl)-3-phosphoshikimate. Phosphoenolpyruvate + Shikimate 3-phosphate <=> Orthophosphate + 5-O-(1-Carboxyvinyl)-3-phosphoshikimate (R03460, EC 2.5.1.19). Catalysed by 3-phosphoshikimate 1-carboxyvinyltransferase: aroA (HUG12_11180).
5-O-(1-Carboxyvinyl)-3-phosphoshikimate <=> Chorismate. 5-O-(1-Carboxyvinyl)-3-phosphoshikimate <=> Chorismate + Orthophosphate (R01714, EC 4.2.3.5). Catalysed by chorismate synthase: aroC (HUG12_11160).
Acetate <=> Acetyl-CoA. ATP + Acetate + CoA <=> AMP + Diphosphate + Acetyl-CoA (R00235, EC 6.2.1.1). Catalysed by acetyl-CoA synthetase: acs (HUG12_01845), HUG12_07760, HUG12_11680.
2-Dehydro-3-deoxy-6-phospho-D-gluconate <=> D-Glyceraldehyde 3-phosphate + Pyruvate (R05605, EC 4.1.2.14). Catalysed by 2-dehydro-3-deoxyphosphogluconate aldolase / (4S)-4-hydroxy-2-oxoglutarate aldolase: HUG12_07600.
D-Galactonate <=> 2-Dehydro-3-deoxy-D-galactonate. D-Galactonate <=> 2-Dehydro-3-deoxy-D-galactonate + H2O (R03033, EC 4.2.1.6). Catalysed by galactonate dehydratase: dgoD (HUG12_08575), dgoD (HUG12_12125).
IMP <=> Inosine. IMP + H2O <=> Inosine + Orthophosphate (R01126, EC 3.1.3.5). Catalysed by 5'/3'-nucleotidase: surE (HUG12_04155), HUG12_10195; 5'-nucleotidase / UDP-sugar diphosphatase: HUG12_06360, HUG12_18055.
AMP <=> Adenosine. AMP + H2O <=> Adenosine + Orthophosphate (R00183, EC 3.1.3.5). Catalysed by 5'/3'-nucleotidase: surE, HUG12_10195; 5'-nucleotidase / UDP-sugar diphosphatase: HUG12_06360, HUG12_18055.
2-trans,6-trans-Farnesal <=> Farnesoic acid. 2-trans,6-trans-Farnesal + NAD+ + H2O <=> Farnesoic acid + NADH + H+ (R08146, EC 1.2.1.3). Catalysed by aldehyde dehydrogenase (NAD+): HUG12_00550, HUG12_08075, HUG12_18215, HUG12_20435.
Carbamoyl phosphate <=> N-Carbamoyl-L-aspartate. Carbamoyl phosphate + L-Aspartate <=> Orthophosphate + N-Carbamoyl-L-aspartate (R01397, EC 2.1.3.2). Catalysed by aspartate carbamoyltransferase catalytic subunit: pyrB (HUG12_08205); aspartate carbamoyltransferase regulatory subunit: HUG12_08210.
N-Carbamoyl-L-aspartate <=> (S)-Dihydroorotate. (S)-Dihydroorotate + H2O <=> N-Carbamoyl-L-aspartate (R01993, EC 3.5.2.3). Catalysed by dihydroorotase: HUG12_03060.
Orotidine 5'-phosphate <=> UMP. Orotidine 5'-phosphate <=> UMP + CO2 (R00965, EC 4.1.1.23). Catalysed by orotidine-5'-phosphate decarboxylase: pyrF (HUG12_17180).
Maleic acid <=> Fumarate (R01087, EC 5.2.1.1). Catalysed by maleate isomerase: HUG12_01725.
7,8-Dihydroneopterin 3'-triphosphate <=> 6-Pyruvoyltetrahydropterin. 7,8-Dihydroneopterin 3'-triphosphate <=> 6-Pyruvoyltetrahydropterin + Triphosphate (R04286, EC 4.2.3.12). Catalysed by 6-pyruvoyltetrahydropterin/6-carboxytetrahydropterin synthase: HUG12_05240.
L-Tyrosine <=> Tyramine. L-Tyrosine <=> Tyramine + CO2 (R00736, EC 4.1.1.25). Catalysed by tyrosine decarboxylase / aspartate 1-decarboxylase: mfnA (HUG12_15070).
Dihydroisopentenyldehydrorhodopin <=> Isopentenyldehydrorhodopin. Dihydroisopentenyldehydrorhodopin + Acceptor <=> Isopentenyldehydrorhodopin + Reduced acceptor (R12708, EC 1.3.99.37). Catalysed by 1-hydroxy-2-isopentenylcarotenoid 3,4-desaturase: crtI (HUG12_16785).
Dihydrobisanhydrobacterioruberin <=> Bisanhydrobacterioruberin. Dihydrobisanhydrobacterioruberin + Acceptor <=> Bisanhydrobacterioruberin + Reduced acceptor (R12709, EC 1.3.99.37). Catalysed by 1-hydroxy-2-isopentenylcarotenoid 3,4-desaturase: crtI.
Very-long-chain acyl-CoA <=> Very-long-chain alpha-carboxyacyl-CoA. ATP + Very-long-chain acyl-CoA + HCO3- <=> ADP + Orthophosphate + Very-long-chain alpha-carboxyacyl-CoA (R13256, EC 6.4.1.-). Catalysed by acetyl-CoA/propionyl-CoA/long-chain acyl-CoA carboxylase, biotin carboxylase, biotin carboxyl carrier protein: HUG12_13740.
(2R)-3-Sulfolactate <=> 3-Sulfopyruvate. (2R)-3-Sulfolactate + NAD+ <=> 3-Sulfopyruvate + NADH + H+ (R07136, EC 1.1.1.37). Catalysed by malate dehydrogenase: HUG12_03180, HUG12_08240.
N-Acetylornithine <=> L-Ornithine. N-Acetylornithine + H2O <=> Acetate + L-Ornithine (R00669, EC 3.5.1.16). Catalysed by acetylornithine deacetylase: HUG12_17250, HUG12_17455, HUG12_19645.
L-Arginine <=> L-Ornithine + Urea. L-Arginine + H2O <=> L-Ornithine + Urea (R00551, EC 3.5.3.1). Catalysed by arginase: rocF (HUG12_11610).
LysW-gamma-L-alpha-aminoadipate 6-semialdehyde <=> LysW-gamma-L-lysine. LysW-gamma-L-alpha-aminoadipate 6-semialdehyde + L-Glutamate <=> LysW-gamma-L-lysine + 2-Oxoglutarate (R09778, EC 2.6.1.118). Catalysed by [amino-group carrier protein]-gamma-(L-lysyl/L-ornithyl)-L-glutamate aminotransferase: HUG12_02025.
L-Aspartate 4-semialdehyde <=> L-2,4-Diaminobutanoate. L-Glutamate + L-Aspartate 4-semialdehyde <=> 2-Oxoglutarate + L-2,4-Diaminobutanoate (R06977, EC 2.6.1.76). Catalysed by diaminobutyrate-2-oxoglutarate transaminase: HUG12_01700, HUG12_17405.
L-Tyrosine <=> 3-(4-Hydroxyphenyl)pyruvate. L-Tyrosine + 2-Oxoglutarate <=> 3-(4-Hydroxyphenyl)pyruvate + L-Glutamate (R00734, EC 2.6.1.1, 2.6.1.9). Catalysed by aspartate aminotransferase: HUG12_01285, HUG12_01940, HUG12_07675, HUG12_11810; histidinol-phosphate aminotransferase: HUG12_11090.
L-Aspartate <=> beta-Alanine. L-Aspartate <=> beta-Alanine + CO2 (R00489, EC 4.1.1.11). Catalysed by tyrosine decarboxylase / aspartate 1-decarboxylase: mfnA.
Propanoyl-CoA <=> Propenoyl-CoA. Electron-transferring flavoprotein + Propanoyl-CoA <=> Reduced electron-transferring flavoprotein + Propenoyl-CoA (R04432, EC 1.3.8.1). Catalysed by butyryl-CoA dehydrogenase: HUG12_20045.
L-Glutamate <=> LysW-L-glutamate. L-Glutamate + alpha-Aminoadipate carrier protein LysW + ATP <=> LysW-L-glutamate + ADP + Orthophosphate (R10929, EC 6.3.2.60). Catalysed by glutamate---[amino group carrier protein] ligase: lysX (HUG12_02040).
LysW-L-glutamate 5-semialdehyde <=> LysW-L-ornithine. LysW-L-glutamate 5-semialdehyde + L-Glutamate <=> LysW-L-ornithine + 2-Oxoglutarate (R10932, EC 2.6.1.-). Catalysed by [amino-group carrier protein]-gamma-(L-lysyl/L-ornithyl)-L-glutamate aminotransferase: HUG12_02025.
D-Altronate <=> 2-Dehydro-3-deoxy-D-gluconate. D-Altronate <=> 2-Dehydro-3-deoxy-D-gluconate + H2O (R01540, EC 4.2.1.7). Catalysed by altronate dehydratase small subunit: HUG12_05160.
Acetoacetate <=> (R)-3-Hydroxybutanoate. (R)-3-Hydroxybutanoate + NAD+ <=> Acetoacetate + NADH + H+ (R01361, EC 1.1.1.30). Catalysed by 3-hydroxybutyrate dehydrogenase: HUG12_11715.
Sarcosine <=> Glycine. Sarcosine + H2O + Oxygen <=> Glycine + Formaldehyde + Hydrogen peroxide (R00610, EC 1.5.3.1). Catalysed by sarcosine oxidase: solA (HUG12_01575).
3-Aminopropanal <=> beta-Alanine. 3-Aminopropanal + NAD+ + H2O <=> beta-Alanine + NADH + H+ (R00904, EC 1.2.1.3). Catalysed by aldehyde dehydrogenase (NAD+): HUG12_00550, HUG12_08075, HUG12_18215, HUG12_20435.
D-Glucose 1-phosphate <=> dTDP-glucose. dTTP + D-Glucose 1-phosphate <=> Diphosphate + dTDP-glucose (R02328, EC 2.7.7.24). Catalysed by glucose-1-phosphate thymidylyltransferase: HUG12_04895, HUG12_14800, HUG12_17370; UDP-N-acetylglucosamine diphosphorylase / glucose-1-phosphate thymidylyltransferase / UDP-N-acetylgalactosamine diphosphorylase / glucosamine-1-phosphate N-acetyltransferase / galactosamine-1-phosphate N-acetyltransferase: HUG12_01005, HUG12_01615, HUG12_21255.
UDP-2,3-diacetamido-2,3-dideoxy-alpha-D-glucuronate <=> UDP-2,3-diacetamido-2,3-dideoxy-alpha-D-mannuronate (R09600, EC 5.1.3.23). Catalysed by UDP-GlcNAc3NAcA epimerase: wecB.
S-Adenosyl-L-homocysteine <=> L-Homocysteine. S-Adenosyl-L-homocysteine + H2O <=> Adenosine + L-Homocysteine (R00192, EC 3.13.2.1). Catalysed by adenosylhomocysteinase: HUG12_03290.
1D-myo-Inositol 3-phosphate <=> myo-Inositol. 1D-myo-Inositol 3-phosphate + H2O <=> myo-Inositol + Orthophosphate (R01187, EC 3.1.3.25). Catalysed by myo-inositol-1(or 4)-monophosphatase: HUG12_06980, HUG12_10650, HUG12_13850.
N4-Acetylaminobutanal <=> 4-Acetamidobutanoate. N4-Acetylaminobutanal + NAD+ + H2O <=> 4-Acetamidobutanoate + NADH + H+ (R05050, EC 1.2.1.3). Catalysed by aldehyde dehydrogenase (NAD+): HUG12_00550, HUG12_08075, HUG12_18215, HUG12_20435.
(S)-Malate <=> Pyruvate + CO2. (S)-Malate + NADP+ <=> Pyruvate + CO2 + NADPH + H+ (R00216, EC 1.1.1.40). Catalysed by malate dehydrogenase (oxaloacetate-decarboxylating)(NADP+): HUG12_15355.
Adenylyl sulfate <=> 3'-Phosphoadenylyl sulfate. ATP + Adenylyl sulfate <=> ADP + 3'-Phosphoadenylyl sulfate (R00509, EC 2.7.1.25). Catalysed by adenylylsulfate kinase: cysC (HUG12_00670).
UDP-alpha-D-galactose <=> UDP-glucose. UDP-glucose <=> UDP-alpha-D-galactose (R00291, EC 5.1.3.2). Catalysed by UDP-glucose 4-epimerase: HUG12_10575, HUG12_11625, HUG12_21325.
2,5-Dioxopentanoate <=> 2-Oxoglutarate. 2,5-Dioxopentanoate + NADP+ + H2O <=> 2-Oxoglutarate + NADPH + H+ (R00264, EC 1.2.1.3). Catalysed by aldehyde dehydrogenase (NAD+): HUG12_00550, HUG12_08075, HUG12_18215, HUG12_20435.
GMP <=> Guanosine. GMP + H2O <=> Guanosine + Orthophosphate (R01227, EC 3.1.3.5). Catalysed by 5'/3'-nucleotidase: surE, HUG12_10195; 5'-nucleotidase / UDP-sugar diphosphatase: HUG12_06360, HUG12_18055.
N-Acetylmuramic acid 6-phosphate <=> N-Acetylmuramate. N-Acetylmuramic acid 6-phosphate + H2O <=> N-Acetylmuramate + Orthophosphate (R11785, EC 3.1.3.105). Catalysed by N-acetyl-D-muramate 6-phosphate phosphatase: HUG12_00525.
Prephenate <=> Phenylpyruvate. Prephenate <=> Phenylpyruvate + H2O + CO2 (R01373, EC 4.2.1.51). Catalysed by prephenate dehydratase: pheA (HUG12_19520).
Phenylpyruvate <=> L-Phenylalanine. L-Phenylalanine + 2-Oxoglutarate <=> Phenylpyruvate + L-Glutamate (R00694, EC 2.6.1.1, 2.6.1.9). Catalysed by aspartate aminotransferase: HUG12_01285, HUG12_01940, HUG12_07675, HUG12_11810; histidinol-phosphate aminotransferase: HUG12_11090.
alpha-D-Glucose 6-phosphate <=> D-Glucose 1-phosphate. D-Glucose 1-phosphate <=> alpha-D-Glucose 6-phosphate (R00959, EC 5.4.2.2). Catalysed by phosphomannomutase / phosphoglucomutase: glmM.
Benzyl alcohol <=> Benzaldehyde. Benzyl alcohol + NAD+ <=> Benzaldehyde + NADH + H+ (R01763, EC 1.1.1.90). Catalysed by aryl-alcohol dehydrogenase: HUG12_20060.
Siroheme <=> 12,18-Didecarboxysiroheme. Siroheme <=> 12,18-Didecarboxysiroheme + 2 CO2 (R12000, EC 4.1.1.111). Catalysed by siroheme decarboxylase: HUG12_06265, HUG12_06890.
L-Arogenate <=> L-Phenylalanine. L-Arogenate <=> L-Phenylalanine + H2O + CO2 (R00691, EC 4.2.1.51). Catalysed by prephenate dehydratase: pheA.
O-Acetyl-L-serine + Hydrogen sulfide <=> L-Cysteine. O-Acetyl-L-serine + Hydrogen sulfide <=> L-Cysteine + Acetate (R00897, EC 2.5.1.47). Catalysed by cysteine synthase: HUG12_11980.
D-Glucose 1-phosphate <=> D-Glucose 6-phosphate (R08639, EC 5.4.2.2). Catalysed by phosphomannomutase / phosphoglucomutase: glmM.
Ubiquinone + NADH + H+ => Ubiquinol + NAD+. Ubiquinone + NADH + H+ + 4 H+ <=> Ubiquinol + NAD+ + 4 H+ (R11945, EC 7.1.1.2). Catalysed by NADH-quinone oxidoreductase subunit A: HUG12_07700; NADH-quinone oxidoreductase subunit K: nuoK (HUG12_07735); NADH-quinone oxidoreductase subunit L: nuoL (HUG12_07740).
D-Ribose 5-phosphate <=> 5-Phospho-alpha-D-ribose 1-diphosphate. ATP + D-Ribose 5-phosphate <=> AMP + 5-Phospho-alpha-D-ribose 1-diphosphate (R01049, EC 2.7.6.1). Catalysed by ribose-phosphate pyrophosphokinase: prs (HUG12_02595), prs (HUG12_09025).
(Glc)3 (GlcNAc)2 (Man)9 (PP-Dol)1 + Protein asparagine <=> Dolichyl diphosphate + (Glc)3 (GlcNAc)2 (Man)9 (Asn)1. Protein asparagine + G00008 <=> Dolichyl diphosphate + G00009 (R05976, EC 2.4.99.18). Catalysed by dolichyl-diphosphooligosaccharide---protein glycosyltransferase: HUG12_04865.
D-Ribose 5-phosphate + D-Glyceraldehyde 3-phosphate + L-Glutamine <=> Pyridoxal phosphate. D-Ribose 5-phosphate + D-Glyceraldehyde 3-phosphate + L-Glutamine <=> Pyridoxal phosphate + L-Glutamate + 3 H2O + Orthophosphate (R10089, EC 4.3.3.6). Catalysed by pyridoxal 5'-phosphate synthase pdxS subunit: pdxS (HUG12_16395); pyridoxal 5'-phosphate synthase pdxT subunit: pdxT (HUG12_19505).
2-Oxoadipate <=> Glutaryl-CoA. 2-Oxoadipate + CoA + NAD+ <=> Glutaryl-CoA + CO2 + NADH + H+ (R01933, EC 1.2.1.-). Catalysed by dihydrolipoyl dehydrogenase: lpdA.
Retinol <=> Retinal. Retinol + NAD+ <=> Retinal + NADH + H+ (R02124, EC 1.1.1.1). Catalysed by alcohol dehydrogenase: HUG12_15200, HUG12_15335.
Acetoacetyl-CoA <=> (S)-3-Hydroxybutanoyl-CoA. (S)-3-Hydroxybutanoyl-CoA + NADP+ <=> Acetoacetyl-CoA + NADPH + H+ (R01976, EC 1.1.1.157). Catalysed by 3-hydroxybutyryl-CoA dehydrogenase: HUG12_08330, HUG12_08725, HUG12_20220.
3-Oxopropanoate <=> beta-Alanine. beta-Alanine + 2-Oxoglutarate <=> 3-Oxopropanoate + L-Glutamate (R00908, EC 2.6.1.19). Catalysed by 4-aminobutyrate aminotransferase: HUG12_01655, HUG12_07520.
Propanoyl-CoA <=> 2-Methylacetoacetyl-CoA. Propanoyl-CoA + Acetyl-CoA <=> CoA + 2-Methylacetoacetyl-CoA (R00927, EC 2.3.1.16). Catalysed by acetyl-CoA acyltransferase: HUG12_05785.
L-Glutamate <=> L-Glutamine. L-Glutamine + H2O <=> L-Glutamate + Ammonia (R00256, EC 3.5.1.2, 6.3.5.5). Catalysed by carbamoyl-phosphate synthase large subunit: carB; carbamoyl-phosphate synthase small subunit: carA; phosphoribosylformylglycinamidine synthase subunit PurQ / glutaminase: purQ.
2-Hydroxy-3-oxopropanoate <=> 2-Dehydro-3-deoxy-D-glucarate. 2-Hydroxy-3-oxopropanoate + Pyruvate <=> 2-Dehydro-3-deoxy-D-glucarate (R03277, EC 4.1.2.20). Catalysed by 2-dehydro-3-deoxyglucarate aldolase: HUG12_05150.
(4R)-4-Hydroxy-2-oxoglutarate <=> L-erythro-4-Hydroxyglutamate. L-erythro-4-Hydroxyglutamate + 2-Oxoglutarate <=> (4R)-4-Hydroxy-2-oxoglutarate + L-Glutamate (R05052, EC 2.6.1.1). Catalysed by aspartate aminotransferase: HUG12_01285, HUG12_01940, HUG12_07675, HUG12_11810.
L-Serine + Glyoxylate <=> Glycine + Hydroxypyruvate. L-Serine + Pyruvate <=> Hydroxypyruvate + L-Alanine (R00585, EC 2.6.1.51). Catalysed by alanine-glyoxylate transaminase / serine-glyoxylate transaminase / serine-pyruvate transaminase: HUG12_12340.
Acetate <=> Acetyl-CoA. ATP + Acetate + CoA <=> ADP + Acetyl-CoA + Orthophosphate (R00229, EC 6.2.1.13). Catalysed by acetate---CoA ligase (ADP-forming) subunit alpha: HUG12_20470; acetate---CoA ligase (ADP-forming) subunit beta: HUG12_20465; acetate---CoA ligase (ADP-forming): HUG12_09000.
Acetate <=> Acetyl adenylate. ATP + Acetate <=> Diphosphate + Acetyl adenylate (R00316, EC 6.2.1.1). Catalysed by acetyl-CoA synthetase: acs, HUG12_07760, HUG12_11680.
Acetyl adenylate <=> Acetyl-CoA. Acetyl adenylate + CoA <=> AMP + Acetyl-CoA (R00236, EC 6.2.1.1). Catalysed by acetyl-CoA synthetase: acs, HUG12_07760, HUG12_11680.
Acetaldehyde <=> Acetate. Acetaldehyde + NAD+ + H2O <=> Acetate + NADH + H+ (R00710, EC 1.2.1.3). Catalysed by aldehyde dehydrogenase (NAD+): HUG12_00550, HUG12_08075, HUG12_18215, HUG12_20435.
alpha-D-Ribose 1,2-cyclic phosphate 5-phosphate <=> D-Ribose 1,5-bisphosphate. alpha-D-Ribose 1,2-cyclic phosphate 5-phosphate + H2O <=> D-Ribose 1,5-bisphosphate (R10205, EC 3.1.4.55). Catalysed by phosphoribosyl 1,2-cyclic phosphate phosphodiesterase: HUG12_05735.
Pyruvate <=> (R)-Lactate. (R)-Lactate + 2 Ferricytochrome c <=> Pyruvate + 2 Ferrocytochrome c + 2 H+ (R00197, EC 1.1.2.4). Catalysed by D-lactate dehydrogenase (cytochrome): HUG12_06415.
Acetyl phosphate <=> Acetate. Acetyl phosphate + H2O <=> Acetate + Orthophosphate (R00317, EC 3.6.1.7). Catalysed by acylphosphatase: HUG12_08145.
L-Cysteate <=> 3-Sulfopyruvate. L-Cysteate + 2-Oxoglutarate <=> 3-Sulfopyruvate + L-Glutamate (R02433, EC 2.6.1.1). Catalysed by aspartate aminotransferase: HUG12_01285, HUG12_01940, HUG12_07675, HUG12_11810.
Pyruvate <=> Mercaptopyruvate. Mercaptopyruvate + Thioredoxin <=> Hydrogen sulfide + Pyruvate + Thioredoxin disulfide (R03105, EC 2.8.1.2). Catalysed by thiosulfate/3-mercaptopyruvate sulfurtransferase: HUG12_03905.
3-Sulfinylpyruvate <=> 3-Sulfino-L-alanine. 3-Sulfino-L-alanine + 2-Oxoglutarate <=> 3-Sulfinylpyruvate + L-Glutamate (R02619, EC 2.6.1.1). Catalysed by aspartate aminotransferase: HUG12_01285, HUG12_01940, HUG12_07675, HUG12_11810.
Mercaptopyruvate <=> L-Cysteine. L-Cysteine + 2-Oxoglutarate <=> Mercaptopyruvate + Glutamate (R00896, EC 2.6.1.1). Catalysed by aspartate aminotransferase: HUG12_01285, HUG12_01940, HUG12_07675, HUG12_11810.
Phosphoenolpyruvate <=> Pyruvate. Nucleoside triphosphate + Pyruvate <=> NDP + Phosphoenolpyruvate (R02320, EC 2.7.1.40). Catalysed by pyruvate kinase: pyk.
Phosphoenolpyruvate <=> Enolpyruvoyl-2-diphospho-5'-guanosine. Phosphoenolpyruvate + GTP <=> Enolpyruvoyl-2-diphospho-5'-guanosine + Diphosphate (R12646, EC 2.7.7.105). Catalysed by 2-phospho-L-lactate/phosphoenolpyruvate guanylyltransferase: cofC.
Enolpyruvoyl-2-diphospho-5'-guanosine <=> Dehydro coenzyme F420-0. Enolpyruvoyl-2-diphospho-5'-guanosine + 7,8-Didemethyl-8-hydroxy-5-deazariboflavin <=> GMP + Dehydro coenzyme F420-0 (R12648, EC 2.7.8.28). Catalysed by LPPG:FO 2-phospho-L-lactate transferase: HUG12_13710.
Glyoxylate <=> Glycolate. Glycolate + NAD+ <=> Glyoxylate + NADH + H+ (R00717, EC 1.1.1.26). Catalysed by glyoxylate reductase: HUG12_04620.
2-Oxoglutarate <=> Succinyl-CoA. 2-Oxoglutarate + CoA + NAD+ <=> Succinyl-CoA + CO2 + NADH + H+ (R08549, EC 1.2.1.105). Catalysed by dihydrolipoyl dehydrogenase: lpdA.
D-Glutamate <=> D-Glutamine. D-Glutamine + H2O <=> D-Glutamate + Ammonia (R01579, EC 3.5.1.2). Catalysed by phosphoribosylformylglycinamidine synthase subunit PurQ / glutaminase: purQ.
(3S)-Citramalyl-CoA <=> Itaconyl-CoA. (3S)-Citramalyl-CoA <=> Itaconyl-CoA + H2O (R02491, EC 4.2.1.56). Catalysed by itaconyl-CoA hydratase: HUG12_00295, HUG12_04285.
trans,trans-Farnesyl diphosphate <=> Squalene. 2 trans,trans-Farnesyl diphosphate + NADPH + H+ <=> Squalene + 2 Diphosphate + NADP+ (R06223, EC 2.5.1.21). Catalysed by farnesyl-diphosphate farnesyltransferase: HUG12_10675.
2-Methylpropanoyl-CoA <=> 2-Methylprop-2-enoyl-CoA. 2-Methylpropanoyl-CoA + Acceptor <=> 2-Methylprop-2-enoyl-CoA + Reduced acceptor (R02661, EC 1.3.8.1, 1.3.8.7). Catalysed by butyryl-CoA dehydrogenase: HUG12_20045; acyl-CoA dehydrogenase: HUG12_10715, HUG12_17975, HUG12_20370.
